One subsystem of Gut microbiome atlas model msp_0385, a genome-scale metabolic model of [Ruminococcaceae] bacterium D16 / Clostridiales bacterium Choco116 (metagenomic species pangenome msp_0385): 8 reactions.
The model file names no subsystems; reactions are grouped by the subsystem or pathway that their identifiers have in BiGG, VMH, KEGG or MetaCyc, so a group may be only a fragment of its pathway.

- H2O + Taurocholate <-> Taurine + Cholate in the cytosol. Taurocholate amidohydrolase (EC 3.5.1.24), no gene assigned.
- H2O + Taurochenodeoxycholate <-> Taurine + Chenodiol in the cytosol. chenodeoxycholoyltaurine amidohydrolase (EC 3.5.1.24, 3.5.1.74), no gene assigned.
- H2O + Glycochenodeoxycholate <-> Glycine + Chenodiol in the cytosol. Glycochenodeoxycholate amidohydrolase (EC 3.5.1.24), no gene assigned.
- H2O + Glycocholate <-> Glycine + Cholate in the cytosol. Glycocholate amidohydrolase (EC 3.5.1.24), no gene assigned.
- NADH + H+ + 7alpha-Hydroxy-5beta-cholestan-3-one -> NAD + 5beta-Cholestane-3alpha,7alpha-diol in the cytosol. 3alpha,7alpha-Dihydroxy-5beta-cholestane:NAD+ oxidoreductase (EC 1.1.1.50, 1.1.1.53), no gene assigned.
- NADPH + H+ + 7alpha-Hydroxy-5beta-cholestan-3-one -> NADP + 5beta-Cholestane-3alpha,7alpha-diol in the cytosol. 3alpha,7alpha-Dihydroxy-5beta-cholestane:NADP+ oxidoreductase (EC 1.1.1.50, 1.1.1.53), no gene assigned.
- NADH + H+ + 7alpha,12alpha-Dihydroxy-5beta-cholestan-3-one -> NAD + 3alpha,7alpha,12alpha-Trihydroxycoprostane in the cytosol. 3alpha,7alpha,12alpha-Trihydroxy-5beta-cholestane:NAD+ (EC 1.1.1.50, 1.1.1.53), no gene assigned.
- NADPH + H+ + 7alpha,12alpha-Dihydroxy-5beta-cholestan-3-one -> NADP + 3alpha,7alpha,12alpha-Trihydroxycoprostane in the cytosol. 3alpha,7alpha,12alpha-Trihydroxy-5beta-cholestane:NADP+ (EC 1.1.1.50, 1.1.1.53), no gene assigned.

Subsystem: Primary bile acid biosynthesis